Pathway: Pentose phosphate pathway - Streptococcus pneumoniae A026 (serotype 19F)
KEGG pathway spnn00030
Organism: Streptococcus pneumoniae A026 (serotype 19F) (Prokaryotes > Bacteria > Bacilli > Streptococcus)
The steps and any description are KEGG's general ones. This genome's genes are matched to them by orthology.
Class: Metabolism > Carbohydrate metabolism

Pentose phosphate pathway, oxidative phase, glucose-6P => ribulose-5P (module M00006, complete in this genome):
1) beta-D-Glucose 6-phosphate => D-Glucono-1,5-lactone 6-phosphate. beta-D-Glucose 6-phosphate + NADP+ <=> D-Glucono-1,5-lactone 6-phosphate + NADPH + H+ (R02736, EC 1.1.1.363, 1.1.1.49). Catalysed by glucose-6-phosphate 1-dehydrogenase: T308_04565. Alternatively: beta-D-Glucose 6-phosphate + NAD+ <=> D-Glucono-1,5-lactone 6-phosphate + NADH + H+ (R10907, EC 1.1.1.363). Catalysed by glucose-6-phosphate 1-dehydrogenase: T308_04565.
2) D-Glucono-1,5-lactone 6-phosphate => 6-Phospho-D-gluconate. D-Glucono-1,5-lactone 6-phosphate + H2O <=> 6-Phospho-D-gluconate (R02035, EC 3.1.1.31). Catalysed by 6-phosphogluconolactonase: T308_06825.
3) 6-Phospho-D-gluconate => D-Ribulose 5-phosphate. 6-Phospho-D-gluconate + NADP+ <=> D-Ribulose 5-phosphate + CO2 + NADPH + H+ (R01528, EC 1.1.1.44). Catalysed by 6-phosphogluconate dehydrogenase: T308_01860. Alternatively: 6-Phospho-D-gluconate + NAD+ <=> D-Ribulose 5-phosphate + CO2 + NADH + H+ (R10221, EC 1.1.1.343). Catalysed by 6-phosphogluconate dehydrogenase: T308_01860.

Pentose phosphate pathway (Pentose phosphate cycle) (module M00004, partly present):
1) beta-D-Glucose 6-phosphate => D-Glucono-1,5-lactone 6-phosphate. Reaction R02736 (T308_04565), as in step 1 of module M00006. Alternatively: Reaction R10907 (T308_04565), as in step 1 of module M00006.
2) D-Glucono-1,5-lactone 6-phosphate => 6-Phospho-D-gluconate. Reaction R02035 (T308_06825), as in step 2 of module M00006.
3) 6-Phospho-D-gluconate => D-Ribulose 5-phosphate. Reaction R01528 (T308_01860), as in step 3 of module M00006. Alternatively: Reaction R10221 (T308_01860), as in step 3 of module M00006.
4) D-Ribulose 5-phosphate <=> D-Xylulose 5-phosphate (R01529, EC 5.1.3.1). Catalysed by ribulose-phosphate 3-epimerase: T308_09310.
5) From the product of step 3: D-Ribulose 5-phosphate <=> D-Ribose 5-phosphate. D-Ribose 5-phosphate <=> D-Ribulose 5-phosphate (R01056, EC 5.3.1.6). Catalysed by ribose 5-phosphate isomerase A: T308_06490.
6) D-Ribose 5-phosphate + D-Xylulose 5-phosphate <=> Sedoheptulose 7-phosphate + D-Glyceraldehyde 3-phosphate. Sedoheptulose 7-phosphate + D-Glyceraldehyde 3-phosphate <=> D-Ribose 5-phosphate + D-Xylulose 5-phosphate (R01641, EC 2.2.1.1). Catalysed by transketolase: T308_07350, T308_09610, T308_10195, T308_10200.
7) Sedoheptulose 7-phosphate + D-Glyceraldehyde 3-phosphate <=> D-Erythrose 4-phosphate + D-Fructose 6-phosphate. Reaction R08575. No gene is listed for this step.
8) D-Erythrose 4-phosphate + D-Xylulose 5-phosphate <=> D-Fructose 6-phosphate + D-Glyceraldehyde 3-phosphate. D-Fructose 6-phosphate + D-Glyceraldehyde 3-phosphate <=> D-Erythrose 4-phosphate + D-Xylulose 5-phosphate (R01067, EC 2.2.1.1). Catalysed by transketolase: T308_07350, T308_09610, T308_10195, T308_10200.
9) D-Fructose 6-phosphate <=> alpha-D-Glucose 6-phosphate. alpha-D-Glucose 6-phosphate <=> D-Fructose 6-phosphate (R13199, EC 5.3.1.9). Catalysed by glucose-6-phosphate isomerase: pgi (T308_09895).
10) alpha-D-Glucose 6-phosphate <=> beta-D-Glucose 6-phosphate (R02739, EC 5.3.1.9). Catalysed by glucose-6-phosphate isomerase: pgi.

Formaldehyde assimilation, ribulose monophosphate pathway (module M00345, partly present):
1) D-Ribulose 5-phosphate + Formaldehyde <=> D-arabino-Hex-3-ulose 6-phosphate. Reaction R05338. No gene is listed for this step.
2) D-arabino-Hex-3-ulose 6-phosphate <=> D-Fructose 6-phosphate. Reaction R05339. No gene is listed for this step.
3) D-Fructose 6-phosphate => D-Fructose 1,6-bisphosphate. ATP + D-Fructose 6-phosphate <=> ADP + D-Fructose 1,6-bisphosphate (R00756, EC 2.7.1.11). Catalysed by 6-phosphofructokinase 1: T308_06120.
4) D-Fructose 1,6-bisphosphate <=> D-Glyceraldehyde 3-phosphate. D-Fructose 1,6-bisphosphate <=> Glycerone phosphate + D-Glyceraldehyde 3-phosphate (R01068, EC 4.1.2.13). Catalysed by fructose-bisphosphate aldolase, class II: T308_02850.

Further reactions:
2-Dehydro-3-deoxy-6-phospho-D-gluconate <=> D-Glyceraldehyde 3-phosphate + Pyruvate (R05605, EC 4.1.2.14). Catalysed by 2-dehydro-3-deoxyphosphogluconate aldolase / (4S)-4-hydroxy-2-oxoglutarate aldolase: T308_01590.
D-Ribose 5-phosphate <=> 5-Phospho-alpha-D-ribose 1-diphosphate. ATP + D-Ribose 5-phosphate <=> AMP + 5-Phospho-alpha-D-ribose 1-diphosphate (R01049, EC 2.7.6.1). Catalysed by ribose-phosphate pyrophosphokinase: T308_00070, T308_05310.
2-Dehydro-3-deoxy-D-gluconate => 2-Dehydro-3-deoxy-6-phospho-D-gluconate. ATP + 2-Dehydro-3-deoxy-D-gluconate <=> ADP + 2-Dehydro-3-deoxy-6-phospho-D-gluconate (R01541, EC 2.7.1.45). Catalysed by 2-dehydro-3-deoxygluconokinase: T308_01595.
D-Glyceraldehyde 3-phosphate => 3-Phospho-D-glycerate. D-Glyceraldehyde 3-phosphate + NADP+ + H2O <=> 3-Phospho-D-glycerate + NADPH + H+ (R01058, EC 1.2.1.9). Catalysed by glyceraldehyde-3-phosphate dehydrogenase (NADP+): T308_05430.
alpha-D-Glucose 6-phosphate <=> beta-D-Fructose 6-phosphate (R02740, EC 5.3.1.9). Catalysed by glucose-6-phosphate isomerase: pgi.
alpha-D-Ribose 1-phosphate <=> D-Ribose 5-phosphate (R01057, EC 5.4.2.2, 5.4.2.7). Catalysed by phosphoglucomutase: T308_06785; phosphopentomutase: T308_06485.
2-Deoxy-D-ribose 1-phosphate <=> 2-Deoxy-D-ribose 5-phosphate (R02749, EC 5.4.2.7). Catalysed by phosphopentomutase: T308_06485.
2-Deoxy-D-ribose 5-phosphate <=> D-Glyceraldehyde 3-phosphate. 2-Deoxy-D-ribose 5-phosphate <=> D-Glyceraldehyde 3-phosphate + Acetaldehyde (R01066, EC 4.1.2.4). Catalysed by deoxyribose-phosphate aldolase: T308_06420.

Modules complete in this genome:
PRPP biosynthesis, ribose-5P => PRPP (M00005)
Pentose phosphate pathway, oxidative phase, glucose-6P => ribulose-5P (M00006)
